A KEGG organism pathway
Organism: Candidatus Protofrankia datiscae (Prokaryotes > Bacteria > Actinomycetota > Protofrankia)
The steps and any description are KEGG's general ones. This genome's genes are matched to them by orthology.

Reaction sequence 1 (genes listed for only part of it):
1. Palmitoyl-CoA => trans-Hexadec-2-enoyl-CoA. Palmitoyl-CoA + FAD <=> trans-Hexadec-2-enoyl-CoA + FADH2 (R01279, EC 1.3.8.7). Catalysed by acyl-CoA dehydrogenase: FsymDg_0130, FsymDg_2011, FsymDg_2884, FsymDg_2901.
2. trans-Hexadec-2-enoyl-CoA <=> (S)-3-Hydroxyhexadecanoyl-CoA. (S)-3-Hydroxyhexadecanoyl-CoA <=> trans-Hexadec-2-enoyl-CoA + H2O (R04738, EC 4.2.1.17). Catalysed by enoyl-CoA hydratase: FsymDg_0931; 3-hydroxyacyl-CoA dehydrogenase / enoyl-CoA hydratase / 3-hydroxybutyryl-CoA epimerase: FsymDg_2076.
3. (S)-3-Hydroxyhexadecanoyl-CoA <=> 3-Oxopalmitoyl-CoA. (S)-3-Hydroxyhexadecanoyl-CoA + NAD+ <=> 3-Oxopalmitoyl-CoA + NADH + H+ (R04737, EC 1.1.1.35). Catalysed by 3-hydroxyacyl-CoA dehydrogenase / enoyl-CoA hydratase / 3-hydroxybutyryl-CoA epimerase: FsymDg_2076.
4. 3-Oxopalmitoyl-CoA <=> Tetradecanoyl-CoA + Acetyl-CoA. Tetradecanoyl-CoA + Acetyl-CoA <=> CoA + 3-Oxopalmitoyl-CoA (R03991, EC 2.3.1.16). Catalysed by acetyl-CoA acyltransferase: FsymDg_1818, FsymDg_2013, FsymDg_3480.
5. Tetradecanoyl-CoA => trans-Tetradec-2-enoyl-CoA. Tetradecanoyl-CoA + FAD <=> trans-Tetradec-2-enoyl-CoA + FADH2 (R03990, EC 1.3.8.7). Catalysed by acyl-CoA dehydrogenase: FsymDg_0130, FsymDg_2011, FsymDg_2884, FsymDg_2901.
6. trans-Tetradec-2-enoyl-CoA <=> (S)-3-Hydroxytetradecanoyl-CoA. (S)-3-Hydroxytetradecanoyl-CoA <=> trans-Tetradec-2-enoyl-CoA + H2O (R04740, EC 4.2.1.17). Catalysed by enoyl-CoA hydratase: FsymDg_0931; 3-hydroxyacyl-CoA dehydrogenase / enoyl-CoA hydratase / 3-hydroxybutyryl-CoA epimerase: FsymDg_2076.
7. (S)-3-Hydroxytetradecanoyl-CoA <=> 3-Oxotetradecanoyl-CoA. (S)-3-Hydroxytetradecanoyl-CoA + NAD+ <=> 3-Oxotetradecanoyl-CoA + NADH (R04739, EC 1.1.1.35). Catalysed by 3-hydroxyacyl-CoA dehydrogenase / enoyl-CoA hydratase / 3-hydroxybutyryl-CoA epimerase: FsymDg_2076.
8. 3-Oxotetradecanoyl-CoA <=> Lauroyl-CoA + Acetyl-CoA. Lauroyl-CoA + Acetyl-CoA <=> CoA + 3-Oxotetradecanoyl-CoA (R03858, EC 2.3.1.16). Catalysed by acetyl-CoA acyltransferase: FsymDg_1818, FsymDg_2013, FsymDg_3480.
9. Lauroyl-CoA => 2-trans-Dodecenoyl-CoA. Lauroyl-CoA + FAD <=> 2-trans-Dodecenoyl-CoA + FADH2 (R03857, EC 1.3.8.7). Catalysed by acyl-CoA dehydrogenase: FsymDg_0130, FsymDg_2011, FsymDg_2884, FsymDg_2901.
10. 2-trans-Dodecenoyl-CoA <=> (S)-3-Hydroxydodecanoyl-CoA. (S)-3-Hydroxydodecanoyl-CoA <=> 2-trans-Dodecenoyl-CoA + H2O (R04170, EC 4.2.1.17). Catalysed by enoyl-CoA hydratase: FsymDg_0931; 3-hydroxyacyl-CoA dehydrogenase / enoyl-CoA hydratase / 3-hydroxybutyryl-CoA epimerase: FsymDg_2076.
11. (S)-3-Hydroxydodecanoyl-CoA <=> 3-Oxododecanoyl-CoA. (S)-3-Hydroxydodecanoyl-CoA + NAD+ <=> 3-Oxododecanoyl-CoA + NADH + H+ (R04741, EC 1.1.1.35). Catalysed by 3-hydroxyacyl-CoA dehydrogenase / enoyl-CoA hydratase / 3-hydroxybutyryl-CoA epimerase: FsymDg_2076.
12. 3-Oxododecanoyl-CoA <=> Decanoyl-CoA + Acetyl-CoA. Decanoyl-CoA + Acetyl-CoA <=> CoA + 3-Oxododecanoyl-CoA (R04742, EC 2.3.1.16). Catalysed by acetyl-CoA acyltransferase: FsymDg_1818, FsymDg_2013, FsymDg_3480.
13. Decanoyl-CoA => trans-Dec-2-enoyl-CoA. Decanoyl-CoA + FAD <=> trans-Dec-2-enoyl-CoA + FADH2 (R04754, EC 1.3.8.7). Catalysed by acyl-CoA dehydrogenase: FsymDg_0130, FsymDg_2011, FsymDg_2884, FsymDg_2901.
14. trans-Dec-2-enoyl-CoA <=> (S)-Hydroxydecanoyl-CoA. (S)-Hydroxydecanoyl-CoA <=> trans-Dec-2-enoyl-CoA + H2O (R04744, EC 4.2.1.17). Catalysed by enoyl-CoA hydratase: FsymDg_0931; 3-hydroxyacyl-CoA dehydrogenase / enoyl-CoA hydratase / 3-hydroxybutyryl-CoA epimerase: FsymDg_2076.
15. (S)-Hydroxydecanoyl-CoA <=> 3-Oxodecanoyl-CoA. Reaction R04743. No gene is listed for this step.
16. 3-Oxodecanoyl-CoA <=> Octanoyl-CoA + Acetyl-CoA. Octanoyl-CoA + Acetyl-CoA <=> CoA + 3-Oxodecanoyl-CoA (R03778, EC 2.3.1.16). Catalysed by acetyl-CoA acyltransferase: FsymDg_1818, FsymDg_2013, FsymDg_3480.
17. Octanoyl-CoA => trans-Oct-2-enoyl-CoA. Octanoyl-CoA + FAD <=> trans-Oct-2-enoyl-CoA + FADH2 (R03777, EC 1.3.8.7). Catalysed by acyl-CoA dehydrogenase: FsymDg_0130, FsymDg_2011, FsymDg_2884, FsymDg_2901.
18. trans-Oct-2-enoyl-CoA <=> (S)-3-Hydroxyoctanoyl-CoA. (S)-3-Hydroxyoctanoyl-CoA <=> trans-Oct-2-enoyl-CoA + H2O (R04746, EC 4.2.1.17). Catalysed by enoyl-CoA hydratase: FsymDg_0931; 3-hydroxyacyl-CoA dehydrogenase / enoyl-CoA hydratase / 3-hydroxybutyryl-CoA epimerase: FsymDg_2076.
19. (S)-3-Hydroxyoctanoyl-CoA <=> 3-Oxooctanoyl-CoA. (S)-3-Hydroxyoctanoyl-CoA + NAD+ <=> 3-Oxooctanoyl-CoA + NADH + H+ (R04745, EC 1.1.1.35). Catalysed by 3-hydroxyacyl-CoA dehydrogenase / enoyl-CoA hydratase / 3-hydroxybutyryl-CoA epimerase: FsymDg_2076.
20. 3-Oxooctanoyl-CoA <=> Hexanoyl-CoA + Acetyl-CoA. Hexanoyl-CoA + Acetyl-CoA <=> CoA + 3-Oxooctanoyl-CoA (R04747, EC 2.3.1.16). Catalysed by acetyl-CoA acyltransferase: FsymDg_1818, FsymDg_2013, FsymDg_3480.
21. Hexanoyl-CoA => trans-Hex-2-enoyl-CoA. Hexanoyl-CoA + FAD <=> trans-Hex-2-enoyl-CoA + FADH2 (R04751, EC 1.3.8.7). Catalysed by acyl-CoA dehydrogenase: FsymDg_0130, FsymDg_2011, FsymDg_2884, FsymDg_2901.
22. trans-Hex-2-enoyl-CoA <=> (S)-Hydroxyhexanoyl-CoA. (S)-Hydroxyhexanoyl-CoA <=> trans-Hex-2-enoyl-CoA + H2O (R04749, EC 4.2.1.17). Catalysed by enoyl-CoA hydratase: FsymDg_0931; 3-hydroxyacyl-CoA dehydrogenase / enoyl-CoA hydratase / 3-hydroxybutyryl-CoA epimerase: FsymDg_2076.
23. (S)-Hydroxyhexanoyl-CoA <=> 3-Oxohexanoyl-CoA. (S)-Hydroxyhexanoyl-CoA + NAD+ <=> 3-Oxohexanoyl-CoA + NADH + H+ (R04748, EC 1.1.1.35). Catalysed by 3-hydroxyacyl-CoA dehydrogenase / enoyl-CoA hydratase / 3-hydroxybutyryl-CoA epimerase: FsymDg_2076.
24. 3-Oxohexanoyl-CoA <=> Butanoyl-CoA + Acetyl-CoA. Acetyl-CoA + Butanoyl-CoA <=> CoA + 3-Oxohexanoyl-CoA (R01177, EC 2.3.1.16, 2.3.1.9). Catalysed by acetyl-CoA C-acetyltransferase: FsymDg_2075, FsymDg_3822; acetyl-CoA acyltransferase: FsymDg_1818, FsymDg_2013, FsymDg_3480.
25. Butanoyl-CoA <=> Crotonoyl-CoA. Butanoyl-CoA + FAD <=> FADH2 + Crotonoyl-CoA (R01175, EC 1.3.8.7). Catalysed by acyl-CoA dehydrogenase: FsymDg_0130, FsymDg_2011, FsymDg_2884, FsymDg_2901.
26. Crotonoyl-CoA <=> (S)-3-Hydroxybutanoyl-CoA. (S)-3-Hydroxybutanoyl-CoA <=> Crotonoyl-CoA + H2O (R03026, EC 4.2.1.17). Catalysed by enoyl-CoA hydratase: FsymDg_0931; 3-hydroxyacyl-CoA dehydrogenase / enoyl-CoA hydratase / 3-hydroxybutyryl-CoA epimerase: FsymDg_2076.
27. (S)-3-Hydroxybutanoyl-CoA <=> Acetoacetyl-CoA. (S)-3-Hydroxybutanoyl-CoA + NAD+ <=> Acetoacetyl-CoA + NADH + H+ (R01975, EC 1.1.1.35). Catalysed by 3-hydroxyacyl-CoA dehydrogenase / enoyl-CoA hydratase / 3-hydroxybutyryl-CoA epimerase: FsymDg_2076.
28. Acetoacetyl-CoA <=> Acetyl-CoA. 2 Acetyl-CoA <=> CoA + Acetoacetyl-CoA (R00238, EC 2.3.1.16, 2.3.1.9). Catalysed by acetyl-CoA C-acetyltransferase: FsymDg_2075, FsymDg_3822; acetyl-CoA acyltransferase: FsymDg_1818, FsymDg_2013, FsymDg_3480.

Reaction sequence 2 (genes listed for only part of it):
1. Acetyl-CoA => Malonyl-CoA. ATP + Acetyl-CoA + HCO3- <=> ADP + Orthophosphate + Malonyl-CoA (R00742, EC 6.4.1.2). Catalysed by acetyl-CoA carboxylase, biotin carboxylase subunit: FsymDg_2772, FsymDg_2891; acetyl-CoA carboxylase biotin carboxyl carrier protein: FsymDg_0970, FsymDg_2340, FsymDg_2773, FsymDg_2892; acetyl-CoA/propionyl-CoA/long-chain acyl-CoA carboxylase, biotin carboxylase, biotin carboxyl carrier protein: FsymDg_1027; acetyl-CoA/propionyl-CoA carboxylase carboxyl transferase subunit: FsymDg_1954, FsymDg_2633, FsymDg_3572.
2. Malonyl-CoA => Malonyl-[acyl-carrier protein]. Malonyl-CoA + Acyl-carrier protein <=> CoA + Malonyl-[acyl-carrier protein] (R01626, EC 2.3.1.39). Catalysed by [acyl-carrier-protein] S-malonyltransferase: FsymDg_3059, FsymDg_3568.
3. From the substrate of step 1: Acetyl-CoA => Acetyl-[acyl-carrier protein]. Reaction R01624. No gene is listed for this step.
4. Acetyl-[acyl-carrier protein] + Malonyl-[acyl-carrier protein] => Acetoacetyl-[acp]. Acetyl-[acyl-carrier protein] + Malonyl-[acyl-carrier protein] <=> Acetoacetyl-[acp] + CO2 + Acyl-carrier protein (R04355, EC 2.3.1.179). Catalysed by 3-oxoacyl-[acyl-carrier-protein] synthase II: FsymDg_3052, FsymDg_3053, FsymDg_3055, FsymDg_3571.
- Alternative to steps 3-4: Acetyl-CoA + Malonyl-[acyl-carrier protein] => Acetoacetyl-[acp]. Acetyl-CoA + Malonyl-[acyl-carrier protein] <=> Acetoacetyl-[acp] + CoA + CO2 (R10707, EC 2.3.1.180). Catalysed by 3-oxoacyl-[acyl-carrier-protein] synthase III: FsymDg_1939, FsymDg_3051, FsymDg_3569, FsymDg_4343.

Further reactions:
- Acetoacetyl-[acp] => (3R)-3-Hydroxybutanoyl-[acyl-carrier protein]. (3R)-3-Hydroxybutanoyl-[acyl-carrier protein] + NADP+ <=> Acetoacetyl-[acp] + NADPH + H+ (R04533, EC 1.1.1.100). Catalysed by 3-oxoacyl-[acyl-carrier protein] reductase: FsymDg_2012, FsymDg_3057, FsymDg_3341, FsymDg_4210.
- (3R)-3-Hydroxybutanoyl-[acyl-carrier protein] => But-2-enoyl-[acyl-carrier protein]. (3R)-3-Hydroxybutanoyl-[acyl-carrier protein] <=> But-2-enoyl-[acyl-carrier protein] + H2O (R04428, EC 4.2.1.59). Catalysed by 3-hydroxyacyl-[acyl-carrier-protein] dehydratase: FsymDg_3054, FsymDg_3056.
- Butyryl-[acp] + Malonyl-[acyl-carrier protein] => 3-Oxohexanoyl-[acp]. Butyryl-[acp] + Malonyl-[acyl-carrier protein] <=> 3-Oxohexanoyl-[acp] + CO2 + Acyl-carrier protein (R04952, EC 2.3.1.179). Catalysed by 3-oxoacyl-[acyl-carrier-protein] synthase II: FsymDg_3052, FsymDg_3053, FsymDg_3055, FsymDg_3571.
- 3-Oxohexanoyl-[acp] => (3R)-3-Hydroxyhexanoyl-[acyl-carrier protein]. (3R)-3-Hydroxyhexanoyl-[acyl-carrier protein] + NADP+ <=> 3-Oxohexanoyl-[acp] + NADPH + H+ (R04953, EC 1.1.1.100). Catalysed by 3-oxoacyl-[acyl-carrier protein] reductase: FsymDg_2012, FsymDg_3057, FsymDg_3341, FsymDg_4210.
- (3R)-3-Hydroxyhexanoyl-[acyl-carrier protein] => trans-Hex-2-enoyl-[acp]. (3R)-3-Hydroxyhexanoyl-[acyl-carrier protein] <=> trans-Hex-2-enoyl-[acp] + H2O (R04954, EC 4.2.1.59). Catalysed by 3-hydroxyacyl-[acyl-carrier-protein] dehydratase: FsymDg_3054, FsymDg_3056.
- Hexanoyl-[acp] + Malonyl-[acyl-carrier protein] => 3-Oxooctanoyl-[acp]. Hexanoyl-[acp] + Malonyl-[acyl-carrier protein] <=> 3-Oxooctanoyl-[acp] + CO2 + Acyl-carrier protein (R04957, EC 2.3.1.179). Catalysed by 3-oxoacyl-[acyl-carrier-protein] synthase II: FsymDg_3052, FsymDg_3053, FsymDg_3055, FsymDg_3571.
- 3-Oxooctanoyl-[acp] => (3R)-3-Hydroxyoctanoyl-[acyl-carrier protein]. (3R)-3-Hydroxyoctanoyl-[acyl-carrier protein] + NADP+ <=> 3-Oxooctanoyl-[acp] + NADPH + H+ (R04536, EC 1.1.1.100). Catalysed by 3-oxoacyl-[acyl-carrier protein] reductase: FsymDg_2012, FsymDg_3057, FsymDg_3341, FsymDg_4210.
- (3R)-3-Hydroxyoctanoyl-[acyl-carrier protein] => trans-Oct-2-enoyl-[acp]. (3R)-3-Hydroxyoctanoyl-[acyl-carrier protein] <=> trans-Oct-2-enoyl-[acp] + H2O (R04537, EC 4.2.1.59). Catalysed by 3-hydroxyacyl-[acyl-carrier-protein] dehydratase: FsymDg_3054, FsymDg_3056.
- Octanoyl-[acp] + Malonyl-[acyl-carrier protein] => 3-Oxodecanoyl-[acp]. Octanoyl-[acp] + Malonyl-[acyl-carrier protein] <=> 3-Oxodecanoyl-[acp] + CO2 + Acyl-carrier protein (R04960, EC 2.3.1.179). Catalysed by 3-oxoacyl-[acyl-carrier-protein] synthase II: FsymDg_3052, FsymDg_3053, FsymDg_3055, FsymDg_3571.
- 3-Oxodecanoyl-[acp] => (3R)-3-Hydroxydecanoyl-[acyl-carrier protein]. (3R)-3-Hydroxydecanoyl-[acyl-carrier protein] + NADP+ <=> 3-Oxodecanoyl-[acp] + NADPH (R04534, EC 1.1.1.100). Catalysed by 3-oxoacyl-[acyl-carrier protein] reductase: FsymDg_2012, FsymDg_3057, FsymDg_3341, FsymDg_4210.
- (3R)-3-Hydroxydecanoyl-[acyl-carrier protein] => trans-Dec-2-enoyl-[acp]. (3R)-3-Hydroxydecanoyl-[acyl-carrier protein] <=> trans-Dec-2-enoyl-[acp] + H2O (R04535, EC 4.2.1.59). Catalysed by 3-hydroxyacyl-[acyl-carrier-protein] dehydratase: FsymDg_3054, FsymDg_3056.
- Decanoyl-[acp] + Malonyl-[acyl-carrier protein] => 3-Oxododecanoyl-[acp]. Decanoyl-[acp] + Malonyl-[acyl-carrier protein] <=> 3-Oxododecanoyl-[acp] + CO2 + Acyl-carrier protein (R04963, EC 2.3.1.179). Catalysed by 3-oxoacyl-[acyl-carrier-protein] synthase II: FsymDg_3052, FsymDg_3053, FsymDg_3055, FsymDg_3571.
- 3-Oxododecanoyl-[acp] => (3R)-3-Hydroxydodecanoyl-[acyl-carrier protein]. (3R)-3-Hydroxydodecanoyl-[acyl-carrier protein] + NADP+ <=> 3-Oxododecanoyl-[acp] + NADPH + H+ (R04964, EC 1.1.1.100). Catalysed by 3-oxoacyl-[acyl-carrier protein] reductase: FsymDg_2012, FsymDg_3057, FsymDg_3341, FsymDg_4210.
- (3R)-3-Hydroxydodecanoyl-[acyl-carrier protein] => trans-Dodec-2-enoyl-[acp]. (3R)-3-Hydroxydodecanoyl-[acyl-carrier protein] <=> trans-Dodec-2-enoyl-[acp] + H2O (R04965, EC 4.2.1.59). Catalysed by 3-hydroxyacyl-[acyl-carrier-protein] dehydratase: FsymDg_3054, FsymDg_3056.
- Dodecanoyl-[acyl-carrier protein] + Malonyl-[acyl-carrier protein] => 3-Oxotetradecanoyl-[acp]. Dodecanoyl-[acyl-carrier protein] + Malonyl-[acyl-carrier protein] <=> 3-Oxotetradecanoyl-[acp] + CO2 + Acyl-carrier protein (R04726, EC 2.3.1.179). Catalysed by 3-oxoacyl-[acyl-carrier-protein] synthase II: FsymDg_3052, FsymDg_3053, FsymDg_3055, FsymDg_3571.
- 3-Oxotetradecanoyl-[acp] => (3R)-3-Hydroxytetradecanoyl-[acyl-carrier protein]. (3R)-3-Hydroxytetradecanoyl-[acyl-carrier protein] + NADP+ <=> 3-Oxotetradecanoyl-[acp] + NADPH + H+ (R04566, EC 1.1.1.100). Catalysed by 3-oxoacyl-[acyl-carrier protein] reductase: FsymDg_2012, FsymDg_3057, FsymDg_3341, FsymDg_4210.
- (3R)-3-Hydroxytetradecanoyl-[acyl-carrier protein] => trans-Tetradec-2-enoyl-[acp]. (3R)-3-Hydroxytetradecanoyl-[acyl-carrier protein] <=> trans-Tetradec-2-enoyl-[acp] + H2O (R04568, EC 4.2.1.59). Catalysed by 3-hydroxyacyl-[acyl-carrier-protein] dehydratase: FsymDg_3054, FsymDg_3056.
- Tetradecanoyl-[acp] + Malonyl-[acyl-carrier protein] => 3-Oxohexadecanoyl-[acp]. Tetradecanoyl-[acp] + Malonyl-[acyl-carrier protein] <=> 3-Oxohexadecanoyl-[acp] + CO2 + Acyl-carrier protein (R04968, EC 2.3.1.179). Catalysed by 3-oxoacyl-[acyl-carrier-protein] synthase II: FsymDg_3052, FsymDg_3053, FsymDg_3055, FsymDg_3571.
- 3-Oxohexadecanoyl-[acp] => (3R)-3-Hydroxypalmitoyl-[acyl-carrier protein]. (3R)-3-Hydroxypalmitoyl-[acyl-carrier protein] + NADP+ <=> 3-Oxohexadecanoyl-[acp] + NADPH + H+ (R04543, EC 1.1.1.100). Catalysed by 3-oxoacyl-[acyl-carrier protein] reductase: FsymDg_2012, FsymDg_3057, FsymDg_3341, FsymDg_4210.
- (3R)-3-Hydroxypalmitoyl-[acyl-carrier protein] => trans-Hexadec-2-enoyl-[acp]. (3R)-3-Hydroxypalmitoyl-[acyl-carrier protein] <=> trans-Hexadec-2-enoyl-[acp] + H2O (R04544, EC 4.2.1.59). Catalysed by 3-hydroxyacyl-[acyl-carrier-protein] dehydratase: FsymDg_3054, FsymDg_3056.
- Hexadecanoic acid => Palmitoyl-CoA. ATP + Hexadecanoic acid + CoA <=> AMP + Palmitoyl-CoA + Diphosphate (R01280, EC 6.2.1.3). Catalysed by long-chain-fatty-acid---CoA ligase: FsymDg_0180, FsymDg_2880, FsymDg_2903.
- Hexadecanoyl-[acp] => 3-Oxostearoyl-[acp]. Hexadecanoyl-[acp] + Malonyl-[acyl-carrier protein] <=> 3-Oxostearoyl-[acp] + Acyl-carrier protein + CO2 (R07762, EC 2.3.1.179). Catalysed by 3-oxoacyl-[acyl-carrier-protein] synthase II: FsymDg_3052, FsymDg_3053, FsymDg_3055, FsymDg_3571.
- 3-Oxostearoyl-[acp] => (3R)-3-Hydroxyoctadecanoyl-[acyl-carrier protein]. 3-Oxostearoyl-[acp] + NADPH + H+ <=> (3R)-3-Hydroxyoctadecanoyl-[acyl-carrier protein] + NADP+ (R07763, EC 1.1.1.100). Catalysed by 3-oxoacyl-[acyl-carrier protein] reductase: FsymDg_2012, FsymDg_3057, FsymDg_3341, FsymDg_4210.
- (3R)-3-Hydroxyoctadecanoyl-[acyl-carrier protein] => (2E)-Octadecenoyl-[acp]. (3R)-3-Hydroxyoctadecanoyl-[acyl-carrier protein] <=> (2E)-Octadecenoyl-[acp] + H2O (R07764, EC 2.3.1.-, 4.2.1.-). Catalysed by 3-hydroxyacyl-[acyl-carrier-protein] dehydratase: FsymDg_3054, FsymDg_3056.
- Links Octadecanoyl-[acyl-carrier protein] and Oleoyl-[acyl-carrier protein]. Octadecanoyl-[acyl-carrier protein] + 2 Reduced ferredoxin + Oxygen + 2 H+ <=> Oleoyl-[acyl-carrier protein] + 2 Oxidized ferredoxin + 2 H2O (R03370, EC 1.14.19.2). Catalysed by acyl-[acyl-carrier protein] desaturase: FsymDg_1327.
- Links Stearoyl-CoA and Oleoyl-CoA. Stearoyl-CoA + 2 Ferrocytochrome b5 + Oxygen + 2 H+ <=> Oleoyl-CoA + 2 Ferricytochrome b5 + 2 H2O (R02222, EC 1.14.19.1). Catalysed by stearoyl-CoA desaturase (Delta-9 desaturase): FsymDg_0740, FsymDg_3020.
- Links Stearoyl-CoA and Oleoyl-CoA. Stearoyl-CoA + NADPH + H+ + Oxygen <=> Oleoyl-CoA + NADP+ + 2 H2O (R12048, EC 1.14.19.-). Catalysed by NADPH-dependent stearoyl-CoA 9-desaturase: FsymDg_0168, FsymDg_1912; stearoyl-CoA 9-desaturase NADPH oxidoreductase: FsymDg_0056, FsymDg_1911.

This pathway is Fatty acid metabolism - Candidatus Protofrankia datiscae.
KEGG pathway fsy01212
Class: Pathway map

Modules complete in this genome:
- beta-Oxidation, acyl-CoA synthesis (M00086)
- Fatty acid biosynthesis, initiation (M00082)
- beta-Oxidation (M00087)
